Carbon metabolism - Methylomonas sp. LL1
KEGG pathway mell01200
Organism: Methylomonas sp. LL1 (Prokaryotes > Bacteria > other Gammaproteobacteria > Methylomonas)
Genes are placed on KEGG's reference pathway by orthology. The organism may not use every step.
Class: Pathway map

Carbon metabolism is the most basic aspect of life. This map presents an overall view of central carbon metabolism, where the number of carbons is shown for each compound denoted by a circle, excluding a cofactor (CoA, CoM, THF, or THMPT) that is replaced by an asterisk. The map contains carbon utilization pathways of glycolysis (map00010), pentose phosphate pathway (map00030), and citrate cycle (map00020), and six known carbon fixation pathways (map00710 and map00720) as well as some pathways of methane metabolism (map00680). The six carbon fixation pathways are: (1) reductive pentose phosphate cycle (Calvin cycle) in plants and cyanobacteria that perform oxygenic photosynthesis, (2) reductive citrate cycle in photosynthetic green sulfur bacteria and some chemolithoautotrophs, (3) 3-hydroxypropionate bi-cycle in photosynthetic green nonsulfur bacteria, two variants of 4-hydroxybutyrate pathways in Crenarchaeota called (4) hydroxypropionate-hydroxybutyrate cycle and (5) dicarboxylate-hydroxybutyrate cycle, and (6) reductive acetyl-CoA pathway in methanogenic bacteria.

Pentose phosphate pathway (Pentose phosphate cycle) (module M00004, complete in this genome)
1. beta-D-Glucose 6-phosphate => D-Glucono-1,5-lactone 6-phosphate. beta-D-Glucose 6-phosphate + NADP+ <=> D-Glucono-1,5-lactone 6-phosphate + NADPH + H+ (R02736, EC 1.1.1.363, 1.1.1.49). Catalysed by glucose-6-phosphate 1-dehydrogenase: zwf (IVG45_08435), IVG45_14055. Alternatively: beta-D-Glucose 6-phosphate + NAD+ <=> D-Glucono-1,5-lactone 6-phosphate + NADH + H+ (R10907, EC 1.1.1.363). Catalysed by glucose-6-phosphate 1-dehydrogenase: zwf, IVG45_14055.
2. D-Glucono-1,5-lactone 6-phosphate => 6-Phospho-D-gluconate. D-Glucono-1,5-lactone 6-phosphate + H2O <=> 6-Phospho-D-gluconate (R02035, EC 3.1.1.31). Catalysed by 6-phosphogluconolactonase: pgl (IVG45_08440).
3. 6-Phospho-D-gluconate => D-Ribulose 5-phosphate. 6-Phospho-D-gluconate + NADP+ <=> D-Ribulose 5-phosphate + CO2 + NADPH + H+ (R01528, EC 1.1.1.44). Catalysed by 6-phosphogluconate dehydrogenase: gnd (IVG45_08475). Alternatively: 6-Phospho-D-gluconate + NAD+ <=> D-Ribulose 5-phosphate + CO2 + NADH + H+ (R10221, EC 1.1.1.343). Catalysed by 6-phosphogluconate dehydrogenase: gnd.
4. D-Ribulose 5-phosphate <=> D-Xylulose 5-phosphate (R01529, EC 5.1.3.1). Catalysed by ribulose-phosphate 3-epimerase: rpe (IVG45_08505).
5. From the product of step 3: D-Ribulose 5-phosphate <=> D-Ribose 5-phosphate. D-Ribose 5-phosphate <=> D-Ribulose 5-phosphate (R01056, EC 5.3.1.6). Catalysed by ribose 5-phosphate isomerase A: rpiA (IVG45_02585), rpiA (IVG45_13290).
6. D-Ribose 5-phosphate + D-Xylulose 5-phosphate <=> Sedoheptulose 7-phosphate + D-Glyceraldehyde 3-phosphate. Sedoheptulose 7-phosphate + D-Glyceraldehyde 3-phosphate <=> D-Ribose 5-phosphate + D-Xylulose 5-phosphate (R01641, EC 2.2.1.1). Catalysed by transketolase: tkt (IVG45_14900), tkt (IVG45_20190).
7. Sedoheptulose 7-phosphate + D-Glyceraldehyde 3-phosphate <=> D-Erythrose 4-phosphate + D-Fructose 6-phosphate (R08575, EC 2.2.1.2). Catalysed by transaldolase: IVG45_14890.
8. D-Erythrose 4-phosphate + D-Xylulose 5-phosphate <=> D-Fructose 6-phosphate + D-Glyceraldehyde 3-phosphate. D-Fructose 6-phosphate + D-Glyceraldehyde 3-phosphate <=> D-Erythrose 4-phosphate + D-Xylulose 5-phosphate (R01067, EC 2.2.1.1). Catalysed by transketolase: tkt.
9. D-Fructose 6-phosphate <=> alpha-D-Glucose 6-phosphate. alpha-D-Glucose 6-phosphate <=> D-Fructose 6-phosphate (R13199, EC 5.3.1.9). Catalysed by glucose-6-phosphate isomerase: pgi (IVG45_19380).
10. alpha-D-Glucose 6-phosphate <=> beta-D-Glucose 6-phosphate (R02739, EC 5.3.1.9). Catalysed by glucose-6-phosphate isomerase: pgi.

Citrate cycle (TCA cycle, Krebs cycle) (module M00009, complete in this genome)
1. Acetyl-CoA + Oxaloacetate <=> Citrate. Citrate + CoA <=> Acetyl-CoA + H2O + Oxaloacetate (R00351, EC 2.3.3.1). Catalysed by citrate synthase: IVG45_04860, gltA (IVG45_17430).
2. Citrate => Isocitrate. Citrate <=> cis-Aconitate + H2O (R01325, EC 4.2.1.3). Catalysed by aconitate hydratase 2 / 2-methylisocitrate dehydratase: acnB (IVG45_08210). Then: Isocitrate <=> cis-Aconitate + H2O (R01900, EC 4.2.1.3). Catalysed by aconitate hydratase 2 / 2-methylisocitrate dehydratase: acnB. Alternatively: Citrate <=> Isocitrate (R01324, EC 4.2.1.3). Catalysed by aconitate hydratase 2 / 2-methylisocitrate dehydratase: acnB.
3. Isocitrate => 2-Oxoglutarate. Isocitrate + NADP+ <=> Oxalosuccinate + NADPH + H+ (R01899, EC 1.1.1.42). Catalysed by isocitrate dehydrogenase: IVG45_14550. Then: Oxalosuccinate <=> 2-Oxoglutarate + CO2 (R00268, EC 1.1.1.42). Catalysed by isocitrate dehydrogenase: IVG45_14550. Alternatively: Isocitrate + NADP+ <=> 2-Oxoglutarate + CO2 + NADPH + H+ (R00267, EC 1.1.1.42). Catalysed by isocitrate dehydrogenase: IVG45_14550. Alternatively: Isocitrate + NAD+ <=> 2-Oxoglutarate + CO2 + NADH + H+ (R00709, EC 1.1.1.41). Catalysed by isocitrate dehydrogenase (NAD+): IVG45_08220.
4. 2-Oxoglutarate + Enzyme N6-(lipoyl)lysine => [Dihydrolipoyllysine-residue succinyltransferase] S-succinyldihydrolipoyllysine. 2-Oxoglutarate + Thiamin diphosphate <=> 3-Carboxy-1-hydroxypropyl-ThPP + CO2 (R00621, EC 1.2.4.2). Catalysed by 2-oxoglutarate dehydrogenase E1 component: IVG45_04005. Then: 3-Carboxy-1-hydroxypropyl-ThPP + Enzyme N6-(lipoyl)lysine <=> [Dihydrolipoyllysine-residue succinyltransferase] S-succinyldihydrolipoyllysine + Thiamin diphosphate (R03316, EC 1.2.4.2). Catalysed by 2-oxoglutarate dehydrogenase E1 component: IVG45_04005. Alternatively: 2-Oxoglutarate + Enzyme N6-(lipoyl)lysine <=> [Dihydrolipoyllysine-residue succinyltransferase] S-succinyldihydrolipoyllysine + CO2 (R01700, EC 1.2.4.2). Catalysed by 2-oxoglutarate dehydrogenase E1 component: IVG45_04005.
5. [Dihydrolipoyllysine-residue succinyltransferase] S-succinyldihydrolipoyllysine => Succinyl-CoA + Enzyme N6-(dihydrolipoyl)lysine. Succinyl-CoA + Enzyme N6-(dihydrolipoyl)lysine <=> CoA + [Dihydrolipoyllysine-residue succinyltransferase] S-succinyldihydrolipoyllysine (R02570, EC 2.3.1.61). Catalysed by 2-oxoglutarate dehydrogenase E2 component (dihydrolipoamide succinyltransferase): odhB (IVG45_04000).
6. Enzyme N6-(dihydrolipoyl)lysine => Enzyme N6-(lipoyl)lysine. Enzyme N6-(dihydrolipoyl)lysine + NAD+ <=> Enzyme N6-(lipoyl)lysine + NADH + H+ (R07618, EC 1.8.1.4). Catalysed by dihydrolipoyl dehydrogenase: lpdA (IVG45_16635).
7. Succinyl-CoA <=> Succinate. ATP + Succinate + CoA <=> ADP + Orthophosphate + Succinyl-CoA (R00405, EC 6.2.1.5). Catalysed by succinyl-CoA synthetase alpha subunit: sucD (IVG45_19720); succinyl-CoA synthetase beta subunit: sucC (IVG45_19725).
8. Succinate <=> Fumarate. Quinone + Succinate <=> Hydroquinone + Fumarate (R02164, EC 1.3.5.1). Catalysed by succinate dehydrogenase flavoprotein subunit: IVG45_04880; succinate dehydrogenase iron-sulfur subunit: IVG45_04885; succinate dehydrogenase cytochrome b subunit: sdhC (IVG45_04870); succinate dehydrogenase membrane anchor subunit: sdhD (IVG45_04875).
9. Fumarate <=> (S)-Malate. (S)-Malate <=> Fumarate + H2O (R01082, EC 4.2.1.2). Catalysed by fumarate hydratase, class I: IVG45_16015.
10. (S)-Malate <=> Oxaloacetate. (S)-Malate + NAD+ <=> Oxaloacetate + NADH + H+ (R00342, EC 1.1.1.37). Catalysed by malate dehydrogenase: IVG45_03005.

Glycolysis, core module involving three-carbon compounds (module M00002, complete in this genome)
1. Glycerone phosphate <=> D-Glyceraldehyde 3-phosphate. D-Glyceraldehyde 3-phosphate <=> Glycerone phosphate (R01015, EC 5.3.1.1). Catalysed by triosephosphate isomerase (TIM): IVG45_00625.
2. D-Glyceraldehyde 3-phosphate <=> 3-Phospho-D-glyceroyl phosphate. D-Glyceraldehyde 3-phosphate + Orthophosphate + NAD+ <=> 3-Phospho-D-glyceroyl phosphate + NADH + H+ (R01061, EC 1.2.1.12). Catalysed by glyceraldehyde 3-phosphate dehydrogenase (phosphorylating): gap (IVG45_13945).
3. 3-Phospho-D-glyceroyl phosphate <=> 3-Phospho-D-glycerate. ATP + 3-Phospho-D-glycerate <=> ADP + 3-Phospho-D-glyceroyl phosphate (R01512, EC 2.7.2.3). Catalysed by phosphoglycerate kinase: IVG45_11080.
4. 3-Phospho-D-glycerate <=> 2-Phospho-D-glycerate. 2-Phospho-D-glycerate <=> 3-Phospho-D-glycerate (R01518, EC 5.4.2.12). Catalysed by 2,3-bisphosphoglycerate-independent phosphoglycerate mutase: IVG45_02390; 2,3-bisphosphoglycerate-independent phosphoglycerate mutase: apgM (IVG45_21965).
5. 2-Phospho-D-glycerate <=> Phosphoenolpyruvate. 2-Phospho-D-glycerate <=> Phosphoenolpyruvate + H2O (R00658, EC 4.2.1.11). Catalysed by enolase 1/2/3: eno (IVG45_11480).
6. Phosphoenolpyruvate => Pyruvate. ATP + Pyruvate <=> ADP + Phosphoenolpyruvate (R00200, EC 2.7.1.40). Catalysed by pyruvate kinase: pyk (IVG45_13940).

Entner-Doudoroff pathway, glucose-6P => glyceraldehyde-3P + pyruvate (module M00008, complete in this genome)
1. beta-D-Glucose 6-phosphate => D-Glucono-1,5-lactone 6-phosphate. Reaction R02736 (zwf, IVG45_14055), as in step 1 of module M00004.
2. D-Glucono-1,5-lactone 6-phosphate => 6-Phospho-D-gluconate. Reaction R02035 (pgl), as in step 2 of module M00004.
3. 6-Phospho-D-gluconate => 2-Dehydro-3-deoxy-6-phospho-D-gluconate. 6-Phospho-D-gluconate <=> 2-Dehydro-3-deoxy-6-phospho-D-gluconate + H2O (R02036, EC 4.2.1.12). Catalysed by phosphogluconate dehydratase: IVG45_08450.
4. 2-Dehydro-3-deoxy-6-phospho-D-gluconate <=> D-Glyceraldehyde 3-phosphate + Pyruvate (R05605, EC 4.1.2.14). Catalysed by 2-dehydro-3-deoxyphosphogluconate aldolase / (4S)-4-hydroxy-2-oxoglutarate aldolase: IVG45_08455.

Glycine cleavage system (module M00621, complete in this genome)
1. Glycine + Lipoylprotein <=> [Protein]-S8-aminomethyldihydrolipoyllysine + CO2 (R03425, EC 1.4.4.2). Catalysed by glycine cleavage system P protein (glycine dehydrogenase): gcvP (IVG45_06375).
2. [Protein]-S8-aminomethyldihydrolipoyllysine + Tetrahydrofolate <=> Dihydrolipoylprotein + 5,10-Methylenetetrahydrofolate + Ammonia (R04125, EC 2.1.2.10). Catalysed by glycine cleavage system T protein (aminomethyltransferase): gcvT (IVG45_06380).
3. Dihydrolipoylprotein => Lipoylprotein. Dihydrolipoylprotein + NAD+ <=> Lipoylprotein + NADH + H+ (R03815, EC 1.8.1.4). Catalysed by dihydrolipoyl dehydrogenase: lpdA.
4. From the substrate of step 2: Glycine + Tetrahydrofolate => Ammonia + 5,10-Methylenetetrahydrofolate. Glycine + Tetrahydrofolate + NAD+ <=> 5,10-Methylenetetrahydrofolate + Ammonia + CO2 + NADH + H+ (R01221, EC 1.4.1.27). Catalysed by glycine cleavage system P protein (glycine dehydrogenase): gcvP; dihydrolipoyl dehydrogenase: lpdA; glycine cleavage system T protein (aminomethyltransferase): gcvT; glycine cleavage system H protein: gcvH (IVG45_05120).

Serine biosynthesis, glycerate-3P => serine (module M00020, complete in this genome)
1. 3-Phospho-D-glycerate => 3-Phosphonooxypyruvate. 3-Phospho-D-glycerate + NAD+ <=> 3-Phosphonooxypyruvate + NADH + H+ (R01513, EC 1.1.1.95). Catalysed by D-3-phosphoglycerate dehydrogenase / 2-oxoglutarate reductase: IVG45_01845.
2. 3-Phosphonooxypyruvate => O-Phospho-L-serine. O-Phospho-L-serine + 2-Oxoglutarate <=> 3-Phosphonooxypyruvate + L-Glutamate (R04173, EC 2.6.1.52). Catalysed by phosphoserine aminotransferase: serC (IVG45_06275).
3. O-Phospho-L-serine => L-Serine. O-Phospho-L-serine + H2O <=> L-Serine + Orthophosphate (R00582, EC 3.1.3.3). Catalysed by phosphoserine phosphatase: IVG45_01850.

Methane oxidation, methanotroph, methane => formaldehyde (module M00174, complete in this genome)
1. Methane => Methanol. Methane + Oxygen + NADH + H+ <=> Methanol + NAD+ + H2O (R01142, EC 1.14.13.25). Catalysed by methane monooxygenase component A alpha chain: IVG45_15800; methane monooxygenase component A beta chain: IVG45_15805; methane monooxygenase component A gamma chain: IVG45_15815; methane monooxygenase regulatory protein B: IVG45_15810; methane monooxygenase component C: IVG45_15825; methane monooxygenase component D: mmoD (IVG45_15820). Alternatively: Methane + Hydroquinone + Oxygen <=> Methanol + Quinone + H2O (R09518, EC 1.14.18.3). Catalysed by methane monooxygenase subunit A: IVG45_01190, IVG45_17415; methane/ammonia monooxygenase subunit B: IVG45_01185, IVG45_17420; methane/ammonia monooxygenase subunit C: IVG45_01180, IVG45_17410.
2. Methanol => Formaldehyde. Methanol + 2 Ferricytochrome cL <=> Formaldehyde + 2 Ferrocytochrome cL + 2 H+ (R01146, EC 1.1.2.7). Catalysed by methanol dehydrogenase (cytochrome c) subunit 1: IVG45_11205; methanol dehydrogenase (cytochrome c) subunit 2: IVG45_11190.

Pyruvate oxidation, pyruvate => acetyl-CoA (module M00307, complete in this genome)
1. Pyruvate + Thiamin diphosphate => 2-(alpha-Hydroxyethyl)thiamine diphosphate. Pyruvate + Thiamin diphosphate <=> 2-(alpha-Hydroxyethyl)thiamine diphosphate + CO2 (R00014, EC 1.2.4.1). Catalysed by pyruvate dehydrogenase E1 component: aceE (IVG45_16605).
2. 2-(alpha-Hydroxyethyl)thiamine diphosphate + Enzyme N6-(lipoyl)lysine <=> [Dihydrolipoyllysine-residue acetyltransferase] S-acetyldihydrolipoyllysine + Thiamin diphosphate (R03270, EC 1.2.4.1). Catalysed by pyruvate dehydrogenase E1 component: aceE.
3. [Dihydrolipoyllysine-residue acetyltransferase] S-acetyldihydrolipoyllysine => Acetyl-CoA + Enzyme N6-(dihydrolipoyl)lysine. Acetyl-CoA + Enzyme N6-(dihydrolipoyl)lysine <=> CoA + [Dihydrolipoyllysine-residue acetyltransferase] S-acetyldihydrolipoyllysine (R02569, EC 2.3.1.12). Catalysed by pyruvate dehydrogenase E2 component (dihydrolipoyllysine-residue acetyltransferase): IVG45_16610.
- Alternative to steps 1-3: Pyruvate => Acetyl-CoA. Pyruvate + CoA + NAD+ <=> Acetyl-CoA + CO2 + NADH + H+ (R00209, EC 1.2.1.104). Catalysed by pyruvate dehydrogenase E1 component: aceE; dihydrolipoyl dehydrogenase: lpdA; pyruvate dehydrogenase E2 component (dihydrolipoyllysine-residue acetyltransferase): IVG45_16610. Alternatively: 2 Reduced ferredoxin + Acetyl-CoA + CO2 + 2 H+ <=> 2 Oxidized ferredoxin + Pyruvate + CoA (R01196, EC 1.2.7.1). Catalysed by pyruvate-ferredoxin/flavodoxin oxidoreductase: nifJ (IVG45_04845). Alternatively: Pyruvate + CoA + Oxidized flavodoxin <=> Acetyl-CoA + CO2 + Reduced flavodoxin (R10866, EC 1.2.8.1). Catalysed by pyruvate-ferredoxin/flavodoxin oxidoreductase: nifJ.
4. Enzyme N6-(dihydrolipoyl)lysine => Enzyme N6-(lipoyl)lysine. Reaction R07618 (lpdA), as in step 6 of module M00009.

Cysteine biosynthesis, serine => cysteine (module M00021, complete in this genome)
1. L-Serine => O-Acetyl-L-serine. L-Serine + Acetyl-CoA <=> O-Acetyl-L-serine + CoA (R00586, EC 2.3.1.30). Catalysed by serine O-acetyltransferase: cysE (IVG45_01245), cysE (IVG45_07490), IVG45_07865.
2. O-Acetyl-L-serine + Hydrogen sulfide => L-Cysteine. O-Acetyl-L-serine + Hydrogen sulfide <=> L-Cysteine + Acetate (R00897, EC 2.5.1.47). Catalysed by cysteine synthase: cysK (IVG45_06655), cysK (IVG45_07860), cysK (IVG45_18010).

Phosphate acetyltransferase-acetate kinase pathway, acetyl-CoA => acetate (module M00579, complete in this genome)
1. Acetyl-CoA <=> Acetyl phosphate. Acetyl-CoA + Orthophosphate <=> CoA + Acetyl phosphate (R00230, EC 2.3.1.8). Catalysed by phosphate acetyltransferase: pta (IVG45_06320).
2. Acetyl phosphate <=> Acetate. ATP + Acetate <=> ADP + Acetyl phosphate (R00315, EC 2.7.2.1). Catalysed by acetate kinase: IVG45_06330.

Reductive pentose phosphate cycle (Calvin cycle) (module M00165, partly present)
1. CO2 + D-Ribulose 1,5-bisphosphate => 3-Phospho-D-glycerate. Reaction R00024. No gene is listed for this step.
2. 3-Phospho-D-glycerate <=> 3-Phospho-D-glyceroyl phosphate. Reaction R01512 (IVG45_11080), as in step 3 of module M00002.
3. 3-Phospho-D-glyceroyl phosphate <=> D-Glyceraldehyde 3-phosphate. Reaction R01061 (gap), as in step 2 of module M00002.
4. D-Glyceraldehyde 3-phosphate <=> Glycerone phosphate. Reaction R01015 (IVG45_00625), as in step 1 of module M00002.
5. D-Glyceraldehyde 3-phosphate + Glycerone phosphate <=> D-Fructose 1,6-bisphosphate. D-Fructose 1,6-bisphosphate <=> Glycerone phosphate + D-Glyceraldehyde 3-phosphate (R01068, EC 4.1.2.13). Catalysed by fructose-bisphosphate aldolase, class II: fbaA (IVG45_14885).
6. D-Fructose 1,6-bisphosphate => D-Fructose 6-phosphate. D-Fructose 1,6-bisphosphate + H2O <=> D-Fructose 6-phosphate + Orthophosphate (R00762, EC 3.1.3.11). Catalysed by fructose-1,6-bisphosphatase I: IVG45_13315.
7. D-Fructose 6-phosphate + D-Glyceraldehyde 3-phosphate <=> D-Erythrose 4-phosphate + D-Xylulose 5-phosphate. Reaction R01067 (tkt), as in step 8 of module M00004.
8. D-Erythrose 4-phosphate + Glycerone phosphate => Sedoheptulose 1,7-bisphosphate. Sedoheptulose 1,7-bisphosphate <=> Glycerone phosphate + D-Erythrose 4-phosphate (R01829, EC 4.1.2.13). Catalysed by fructose-bisphosphate aldolase, class II: fbaA.
9. From the product of step 7: D-Erythrose 4-phosphate + D-Fructose 6-phosphate <=> Sedoheptulose 7-phosphate + D-Glyceraldehyde 3-phosphate. Reaction R08575 (IVG45_14890), as in step 7 of module M00004.
10. From the product of step 8: Sedoheptulose 1,7-bisphosphate => Sedoheptulose 7-phosphate. Reaction R01845. No gene is listed for this step.
11. Sedoheptulose 7-phosphate + D-Glyceraldehyde 3-phosphate <=> D-Ribose 5-phosphate + D-Xylulose 5-phosphate. Reaction R01641 (tkt), as in step 6 of module M00004.
12. D-Ribose 5-phosphate <=> D-Ribulose 5-phosphate. Reaction R01056 (rpiA), as in step 5 of module M00004.
13. From the product of step 11: D-Xylulose 5-phosphate <=> D-Ribulose 5-phosphate. Reaction R01529 (rpe), as in step 4 of module M00004.
14. D-Ribulose 5-phosphate => D-Ribulose 1,5-bisphosphate. Reaction R01523. No gene is listed for this step.

Glycolysis (Embden-Meyerhof pathway), glucose => pyruvate (module M00001, partly present)
1. alpha-D-Glucose => alpha-D-Glucose 6-phosphate. ATP + alpha-D-Glucose <=> ADP + alpha-D-Glucose 6-phosphate (R01786, EC 2.7.1.2). Catalysed by glucokinase: glk (IVG45_19695). Alternatively: Polyphosphate + alpha-D-Glucose <=> Polyphosphate + alpha-D-Glucose 6-phosphate (R02189, EC 2.7.1.63). Catalysed by polyphosphate glucokinase: IVG45_21725.
2. alpha-D-Glucose 6-phosphate <=> D-Fructose 6-phosphate. Reaction R13199 (pgi), as in step 9 of module M00004.
3. D-Fructose 6-phosphate => D-Fructose 1,6-bisphosphate. Reaction R00756 or R05805. No gene is listed for this step.
4. D-Fructose 1,6-bisphosphate <=> Glycerone phosphate + D-Glyceraldehyde 3-phosphate. Reaction R01068 (fbaA), as in step 5 of module M00165.
5. Glycerone phosphate <=> D-Glyceraldehyde 3-phosphate. Reaction R01015 (IVG45_00625), as in step 1 of module M00002.
6. D-Glyceraldehyde 3-phosphate <=> 3-Phospho-D-glyceroyl phosphate. Reaction R01061 (gap), as in step 2 of module M00002.
7. 3-Phospho-D-glyceroyl phosphate <=> 3-Phospho-D-glycerate. Reaction R01512 (IVG45_11080), as in step 3 of module M00002.
8. 3-Phospho-D-glycerate <=> 2-Phospho-D-glycerate. Reaction R01518 (IVG45_02390, apgM), as in step 4 of module M00002.
9. 2-Phospho-D-glycerate <=> Phosphoenolpyruvate. Reaction R00658 (eno), as in step 5 of module M00002.
10. Phosphoenolpyruvate => Pyruvate. Reaction R00200 (pyk), as in step 6 of module M00002.

Reductive citrate cycle (Arnon-Buchanan cycle) (module M00173, partly present)
1. Acetyl-CoA <=> Pyruvate. Reaction R01196 (nifJ), as in the alternative to steps 1-3 of module M00307. Alternatively: Reaction R10866 (nifJ), as in the alternative to steps 1-3 of module M00307.
2. Pyruvate => Phosphoenolpyruvate. ATP + Pyruvate + H2O <=> AMP + Phosphoenolpyruvate + Orthophosphate (R00199, EC 2.7.9.2). Catalysed by pyruvate, water dikinase: ppsA (IVG45_10850). Alternatively: ATP + Pyruvate + Orthophosphate <=> AMP + Phosphoenolpyruvate + Diphosphate (R00206, EC 2.7.9.1). Catalysed by pyruvate, orthophosphate dikinase: IVG45_02895.
3. Phosphoenolpyruvate => Oxaloacetate. Orthophosphate + Oxaloacetate <=> H2O + Phosphoenolpyruvate + CO2 (R00345, EC 4.1.1.31). Catalysed by phosphoenolpyruvate carboxylase: ppc (IVG45_02035).
4. Oxaloacetate <=> (S)-Malate. Reaction R00342 (IVG45_03005), as in step 10 of module M00009.
5. (S)-Malate <=> Fumarate. Reaction R01082 (IVG45_16015), as in step 9 of module M00009.
6. Fumarate <=> Succinate. Reaction R02164 (IVG45_04880, IVG45_04885, sdhC, sdhD), as in step 8 of module M00009.
7. Succinate <=> Succinyl-CoA. Reaction R00405 (sucD, sucC), as in step 7 of module M00009.
8. Succinyl-CoA <=> 2-Oxoglutarate. Reaction R01197. No gene is listed for this step.
9. 2-Oxoglutarate <=> Isocitrate. Reaction R00267 (IVG45_14550), as in step 3 of module M00009.
10. Isocitrate => cis-Aconitate. Reaction R01900 (acnB), as in step 2 of module M00009.
11. cis-Aconitate => Citrate. Reaction R01325 (acnB), as in step 2 of module M00009.
12. Citrate => (3S)-Citryl-CoA. Reaction R01322. No gene is listed for this step.
13. (3S)-Citryl-CoA => Oxaloacetate + Acetyl-CoA. Reaction R00354. No gene is listed for this step.

Formaldehyde assimilation, serine pathway (module M00346, partly present)
1. Glycine => L-Serine. 5,10-Methylenetetrahydrofolate + Glycine + H2O <=> Tetrahydrofolate + L-Serine (R00945, EC 2.1.2.1). Catalysed by glycine hydroxymethyltransferase: IVG45_02990.
2. L-Serine => Hydroxypyruvate. L-Serine + Glyoxylate <=> Hydroxypyruvate + Glycine (R00588, EC 2.6.1.45). Catalysed by alanine-glyoxylate transaminase / serine-glyoxylate transaminase / serine-pyruvate transaminase: IVG45_03085.
3. Hydroxypyruvate => D-Glycerate. Reaction R01388. No gene is listed for this step.
4. D-Glycerate => 2-Phospho-D-glycerate. D-Glycerate + ATP <=> 2-Phospho-D-glycerate + ADP (R08572, EC 2.7.1.165). Catalysed by glycerate 2-kinase: IVG45_02995.
5. 2-Phospho-D-glycerate <=> Phosphoenolpyruvate. Reaction R00658 (eno), as in step 5 of module M00002.
6. Phosphoenolpyruvate => Oxaloacetate. Reaction R00345 (ppc), as in step 3 of module M00173.
7. Oxaloacetate <=> (S)-Malate. Reaction R00342 (IVG45_03005), as in step 10 of module M00009.
8. (S)-Malate => L-Malyl-CoA. ATP + (S)-Malate + CoA <=> ADP + Orthophosphate + L-Malyl-CoA (R01256, EC 6.2.1.9). Catalysed by malate-CoA ligase subunit alpha: sucD (IVG45_03100); malate-CoA ligase subunit beta: IVG45_03095.
9. L-Malyl-CoA <=> Glyoxylate. L-Malyl-CoA <=> Acetyl-CoA + Glyoxylate (R00473, EC 4.1.3.24). Catalysed by malyl-CoA/(S)-citramalyl-CoA lyase: IVG45_03090.
10. Glyoxylate => Glycine. Reaction R00588 (IVG45_03085), as in step 2 of module M00346.

Photorespiration (module M00532, partly present)
1. D-Ribulose 1,5-bisphosphate => 2-Phosphoglycolate + 3-Phospho-D-glycerate. Reaction R03140. No gene is listed for this step.
2. 2-Phosphoglycolate => Glycolate. Reaction R01334. No gene is listed for this step.
3. Glycolate + Oxygen => Glyoxylate + Hydrogen peroxide. Reaction R00475. No gene is listed for this step.
4. Hydrogen peroxide => Oxygen. 2 Hydrogen peroxide <=> Oxygen + 2 H2O (R00009, EC 1.11.1.6). Catalysed by catalase: IVG45_08840.
5. From the product of step 3: Glyoxylate + L-Glutamate => 2-Oxoglutarate + Glycine. Glycine + 2-Oxoglutarate <=> Glyoxylate + L-Glutamate (R00372, EC 2.6.1.44). Catalysed by alanine-glyoxylate transaminase / serine-glyoxylate transaminase / serine-pyruvate transaminase: IVG45_03085.
- Alternative to step 5: Glyoxylate => Glycine. L-Alanine + Glyoxylate <=> Pyruvate + Glycine (R00369, EC 2.6.1.44). Catalysed by alanine-glyoxylate transaminase / serine-glyoxylate transaminase / serine-pyruvate transaminase: IVG45_03085.
6. Glycine => L-Serine. Reaction R00945 (IVG45_02990), as in step 1 of module M00346.
7. L-Serine + Glyoxylate => Hydroxypyruvate + Glycine. Reaction R00588 (IVG45_03085), as in step 2 of module M00346.
8. Hydroxypyruvate => D-Glycerate. Reaction R01388 or R01392. No gene is listed for this step.
9. D-Glycerate => 3-Phospho-D-glycerate. Reaction R01514. No gene is listed for this step.
10. From the product of step 7: Glycine => Ammonia. Reaction R01221 (gcvP, lpdA, gcvT, gcvH), as in step 4 of module M00621.

Further reactions
- Acetyl-CoA => Malonyl-CoA. ATP + Acetyl-CoA + HCO3- <=> ADP + Orthophosphate + Malonyl-CoA (R00742, EC 6.4.1.2). Catalysed by acetyl-CoA carboxylase, biotin carboxylase subunit: accC (IVG45_13845); acetyl-CoA carboxylase carboxyl transferase subunit alpha: accA (IVG45_11450); acetyl-CoA carboxylase carboxyl transferase subunit beta: IVG45_02455; acetyl-CoA carboxylase biotin carboxyl carrier protein: IVG45_13850.
- Propanoyl-CoA <=> L-erythro-3-Methylmalyl-CoA. Propanoyl-CoA + Glyoxylate <=> L-erythro-3-Methylmalyl-CoA (R00934, EC 4.1.3.24). Catalysed by malyl-CoA/(S)-citramalyl-CoA lyase: IVG45_03090.
- (3S)-Citramalyl-CoA <=> Acetyl-CoA + Pyruvate (R00237, EC 4.1.3.25). Catalysed by malyl-CoA/(S)-citramalyl-CoA lyase: IVG45_03090.
- (S)-Malate <=> Pyruvate. (S)-Malate + NAD+ <=> Pyruvate + CO2 + NADH + H+ (R00214, EC 1.1.1.38). Catalysed by malate dehydrogenase (oxaloacetate-decarboxylating): IVG45_21640.
- CO2 <=> Formylmethanofuran. Formylmethanofuran + 2 Oxidized ferredoxin + H2O <=> Methanofuran + 2 Reduced ferredoxin + CO2 + 2 H+ (R03015, EC 1.2.7.12). Catalysed by formylmethanofuran dehydrogenase subunit A: IVG45_11255, IVG45_17725; formylmethanofuran dehydrogenase subunit B: IVG45_17730; formylmethanofuran dehydrogenase subunit C: IVG45_17715.
- Formylmethanofuran => 5-Formyl-5,6,7,8-tetrahydromethanopterin. Formylmethanofuran + 5,6,7,8-Tetrahydromethanopterin <=> Methanofuran + 5-Formyl-5,6,7,8-tetrahydromethanopterin (R03390, EC 2.3.1.101). Catalysed by formylmethanofuran--tetrahydromethanopterin N-formyltransferase: fhcD (IVG45_17720).
- 5-Formyl-5,6,7,8-tetrahydromethanopterin <=> 5,10-Methenyltetrahydromethanopterin. 5,10-Methenyltetrahydromethanopterin + H2O <=> 5-Formyl-5,6,7,8-tetrahydromethanopterin + H+ (R03464, EC 3.5.4.27). Catalysed by methenyltetrahydromethanopterin cyclohydrolase: IVG45_03930.
- Acetate => Acetyl-CoA. ATP + Acetate + CoA <=> AMP + Diphosphate + Acetyl-CoA (R00235, EC 6.2.1.1). Catalysed by acetyl-CoA synthetase: acs (IVG45_06820).
- Formate + Tetrahydrofolate => 10-Formyltetrahydrofolate. Tetrahydrofolate + Formate + ATP <=> ADP + Orthophosphate + 10-Formyltetrahydrofolate (R00943, EC 6.3.4.3). Catalysed by formate--tetrahydrofolate ligase: IVG45_02985.
- 10-Formyltetrahydrofolate => 5,10-Methenyltetrahydrofolate. 5,10-Methenyltetrahydrofolate + H2O <=> 10-Formyltetrahydrofolate + H+ (R01655, EC 3.5.4.9). Catalysed by methenyltetrahydrofolate cyclohydrolase: IVG45_20525.
- D-Ribulose 5-phosphate + Formaldehyde <=> D-arabino-Hex-3-ulose 6-phosphate (R05338, EC 4.1.2.43). Catalysed by 3-hexulose-6-phosphate synthase: hxlA (IVG45_20185).
- D-Ribose 5-phosphate <=> 5-Phospho-alpha-D-ribose 1-diphosphate. ATP + D-Ribose 5-phosphate <=> AMP + 5-Phospho-alpha-D-ribose 1-diphosphate (R01049, EC 2.7.6.1). Catalysed by ribose-phosphate pyrophosphokinase: IVG45_19825.
- (Z)-But-2-ene-1,2,3-tricarboxylate <=> (2S,3R)-3-Hydroxybutane-1,2,3-tricarboxylate. (2S,3R)-3-Hydroxybutane-1,2,3-tricarboxylate <=> (Z)-But-2-ene-1,2,3-tricarboxylate + H2O (R04425, EC 4.2.1.99). Catalysed by aconitate hydratase 2 / 2-methylisocitrate dehydratase: acnB.
- Crotonoyl-CoA => Butanoyl-CoA. Butanoyl-CoA + NAD+ <=> Crotonoyl-CoA + NADH + H+ (R01171, EC 1.3.1.44). Catalysed by enoyl-[acyl-carrier protein] reductase / trans-2-enoyl-CoA reductase (NAD+): IVG45_17905.
- 2-Oxoglutarate => Succinyl-CoA. 2-Oxoglutarate + CoA + NAD+ <=> Succinyl-CoA + CO2 + NADH + H+ (R08549, EC 1.2.1.105). Catalysed by 2-oxoglutarate dehydrogenase E1 component: IVG45_04005; dihydrolipoyl dehydrogenase: lpdA; 2-oxoglutarate dehydrogenase E2 component (dihydrolipoamide succinyltransferase): odhB.
- alpha-D-Glucose 6-phosphate <=> beta-D-Fructose 6-phosphate (R02740, EC 5.3.1.9). Catalysed by glucose-6-phosphate isomerase: pgi.
- L-Serine => Ammonia + Pyruvate. L-Serine <=> Pyruvate + Ammonia (R00220, EC 4.3.1.17, 4.3.1.19). Catalysed by L-serine dehydratase: IVG45_16195; threonine dehydratase: ilvA (IVG45_13285).
- Formylmethanofuran => Formate. Formylmethanofuran + H2O <=> Formate + Methanofuran (R08060, EC 1.2.7.12). Catalysed by formylmethanofuran dehydrogenase subunit A: IVG45_11255, IVG45_17725; formylmethanofuran dehydrogenase subunit B: IVG45_17730; formylmethanofuran dehydrogenase subunit C: IVG45_17715.
- Formate => CO2. Formate + NAD+ <=> H+ + CO2 + NADH (R00519, EC 1.17.1.9). Catalysed by formate dehydrogenase major subunit: fdhF (IVG45_01690); formate dehydrogenase iron-sulfur subunit: IVG45_01695; formate dehydrogenase subunit delta: IVG45_01680; formate dehydrogenase subunit gamma: IVG45_01700.
- 5,10-Methylenetetrahydromethanopterin => 5,10-Methenyltetrahydromethanopterin. 5,10-Methylenetetrahydromethanopterin + NADP+ <=> 5,10-Methenyltetrahydromethanopterin + NADPH (R08059, EC 1.5.1.-). Catalysed by methylene-tetrahydromethanopterin dehydrogenase: IVG45_01225, IVG45_01230.
- Formaldehyde => 5,10-Methylenetetrahydromethanopterin. 5,6,7,8-Tetrahydromethanopterin + Formaldehyde <=> 5,10-Methylenetetrahydromethanopterin + H2O (R08058, EC 4.2.1.147). Catalysed by 5,6,7,8-tetrahydromethanopterin hydro-lyase: fae (IVG45_03945), fae (IVG45_04040), fae (IVG45_15590).
- D-Glucono-1,5-lactone => D-Gluconic acid. D-Glucono-1,5-lactone + H2O <=> D-Gluconic acid (R01519, EC 3.1.1.17). Catalysed by gluconolactonase: IVG45_07835.

Modules complete in this genome
- Serine biosynthesis, glycerate-3P => serine (M00020)
- Cysteine biosynthesis, serine => cysteine (M00021)
- Citrate cycle, first carbon oxidation, oxaloacetate => 2-oxoglutarate (M00010)
- Citrate cycle, second carbon oxidation, 2-oxoglutarate => oxaloacetate (M00011)
- Glycolysis, core module involving three-carbon compounds (M00002)
- Pentose phosphate pathway (Pentose phosphate cycle) (M00004)
- PRPP biosynthesis, ribose-5P => PRPP (M00005)
- Pentose phosphate pathway, oxidative phase, glucose-6P => ribulose-5P (M00006)
- Pentose phosphate pathway, non-oxidative phase, fructose-6P => ribose-5P (M00007)
- Entner-Doudoroff pathway, glucose-6P => glyceraldehyde-3P + pyruvate (M00008)
- Citrate cycle (TCA cycle, Krebs cycle) (M00009)
- Glycine cleavage system (M00621)
- Phosphate acetyltransferase-acetate kinase pathway, acetyl-CoA => acetate (M00579)
- Methane oxidation, methanotroph, methane => formaldehyde (M00174)
- CAM (Crassulacean acid metabolism), dark (M00168)
- Pyruvate oxidation, pyruvate => acetyl-CoA (M00307)
